Pantothenate and CoA biosynthesis - Yersinia pestis Harbin35
KEGG pathway ypj00770
Organism: Yersinia pestis Harbin35 (Prokaryotes > Bacteria > Enterobacteria > Yersinia)
Projected from a reference pathway through KEGG orthologs, so not all of it need apply to this organism.
Class: Metabolism > Metabolism of cofactors and vitamins

Pantothenate biosynthesis, valine/L-aspartate => pantothenate (module M00119, complete in this genome)
1) L-Valine <=> 3-Methyl-2-oxobutanoic acid. L-Valine + 2-Oxoglutarate <=> 3-Methyl-2-oxobutanoic acid + L-Glutamate (R01214, EC 2.6.1.42). Catalysed by branched-chain amino acid aminotransferase: ilvE (CH55_3113).
2) 3-Methyl-2-oxobutanoic acid => 2-Dehydropantoate. 5,10-Methylenetetrahydrofolate + 3-Methyl-2-oxobutanoic acid + H2O <=> Tetrahydrofolate + 2-Dehydropantoate (R01226, EC 2.1.2.11). Catalysed by 3-methyl-2-oxobutanoate hydroxymethyltransferase: panB (CH55_1981).
3) 2-Dehydropantoate <=> (R)-Pantoate. (R)-Pantoate + NADP+ <=> 2-Dehydropantoate + NADPH + H+ (R02472, EC 1.1.1.169). Catalysed by 2-dehydropantoate 2-reductase: CH55_1749.
4) New starting compound: L-Aspartate => beta-Alanine. L-Aspartate <=> beta-Alanine + CO2 (R00489, EC 4.1.1.11). Catalysed by aspartate 1-decarboxylase: panD (CH55_1983).
5) (R)-Pantoate + beta-Alanine => Pantothenate. ATP + (R)-Pantoate + beta-Alanine <=> AMP + Diphosphate + Pantothenate (R02473, EC 6.3.2.1). Catalysed by pantoate--beta-alanine ligase: panC (CH55_1982).

Coenzyme A biosynthesis, pantothenate => CoA (module M00120, complete in this genome)
1) Pantothenate => D-4'-Phosphopantothenate. ATP + Pantothenate <=> ADP + D-4'-Phosphopantothenate (R03018, EC 2.7.1.33). Catalysed by type I pantothenate kinase: coaA (CH55_3263).
2) D-4'-Phosphopantothenate => (R)-4'-Phosphopantothenoyl-L-cysteine. CTP + D-4'-Phosphopantothenate + L-Cysteine <=> CMP + Diphosphate + (R)-4'-Phosphopantothenoyl-L-cysteine (R04231, EC 6.3.2.5). Catalysed by phosphopantothenoylcysteine decarboxylase / phosphopantothenate---cysteine ligase: coaBC (CH55_3009).
3) (R)-4'-Phosphopantothenoyl-L-cysteine => Pantetheine 4'-phosphate. (R)-4'-Phosphopantothenoyl-L-cysteine <=> Pantetheine 4'-phosphate + CO2 (R03269, EC 4.1.1.36). Catalysed by phosphopantothenoylcysteine decarboxylase / phosphopantothenate---cysteine ligase: coaBC.
4) Pantetheine 4'-phosphate <=> Dephospho-CoA. ATP + Pantetheine 4'-phosphate <=> Diphosphate + Dephospho-CoA (R03035, EC 2.7.7.3). Catalysed by pantetheine-phosphate adenylyltransferase: coaD (CH55_3014).
5) Dephospho-CoA => CoA. ATP + Dephospho-CoA <=> ADP + CoA (R00130, EC 2.7.1.24). Catalysed by dephospho-CoA kinase: coaE (CH55_2011).

Further reactions
Pantetheine 4'-phosphate <=> Dephospho-CoA. Dephospho-CoA + H2O <=> Pantetheine 4'-phosphate + AMP (R03036, EC 3.6.1.9). Catalysed by nucleoside triphosphate diphosphatase: mazG (CH55_1959).
CoA + Apo-[acyl-carrier protein] => Acyl-carrier protein + Adenosine 3',5'-bisphosphate. CoA + Apo-[acyl-carrier protein] <=> Adenosine 3',5'-bisphosphate + Acyl-carrier protein (R01625, EC 2.7.8.7). Catalysed by holo-[acyl-carrier protein] synthase: acpS (CH55_1444); enterobactin synthetase component D / holo-[acyl-carrier protein] synthase: CH55_957.
Acyl-carrier protein => Pantetheine 4'-phosphate + Apo-[acyl-carrier protein]. Acyl-carrier protein + H2O <=> Pantetheine 4'-phosphate + Apo-[acyl-carrier protein] (R01623, EC 3.1.4.14). Catalysed by acyl carrier protein phosphodiesterase: CH55_1770.
Pyruvate => (S)-2-Acetolactate. (S)-2-Acetolactate + CO2 <=> 2 Pyruvate (R00226, EC 2.2.1.6). Catalysed by acetolactate synthase I/II/III large subunit: ilvB (CH55_2278), ilvB (CH55_3111), ilvB (CH55_374); acetolactate synthase I/III small subunit: ilvN (CH55_2279), ilvN (CH55_375); acetolactate synthase II small subunit: ilvM (CH55_3112).
(S)-2-Acetolactate => (R)-2,3-Dihydroxy-3-methylbutanoate. (R)-2,3-Dihydroxy-3-methylbutanoate + NADP+ <=> (S)-2-Acetolactate + NADPH + H+ (R04439, EC 1.1.1.86). Catalysed by ketol-acid reductoisomerase: ilvC (CH55_3123).
(R)-2,3-Dihydroxy-3-methylbutanoate => 3-Methyl-2-oxobutanoic acid. (R)-2,3-Dihydroxy-3-methylbutanoate <=> 3-Methyl-2-oxobutanoic acid + H2O (R04441, EC 4.2.1.9). Catalysed by dihydroxy-acid dehydratase: CH55_3114, CH55_3115.
Pantetheine => Pantetheine 4'-phosphate. ATP + Pantetheine <=> ADP + Pantetheine 4'-phosphate (R02971, EC 2.7.1.33). Catalysed by type I pantothenate kinase: coaA.
N-((R)-Pantothenoyl)-L-cysteine => (R)-4'-Phosphopantothenoyl-L-cysteine. ATP + N-((R)-Pantothenoyl)-L-cysteine <=> ADP + (R)-4'-Phosphopantothenoyl-L-cysteine (R04391, EC 2.7.1.33). Catalysed by type I pantothenate kinase: coaA.

Modules complete in this genome
Valine/isoleucine biosynthesis, pyruvate => valine / 2-oxobutanoate => isoleucine (M00019)
Pantothenate biosynthesis, valine/L-aspartate => pantothenate (M00119)
Coenzyme A biosynthesis, pantothenate => CoA (M00120)
